Fatty acid elongation in an organism or community that the file does not name
Subsystem of Slophii42_110 (maureencarey/paradigm), a genome-scale metabolic model of an organism or community that the file does not name. It holds 6 reactions and 1 gene.
The model file names no subsystems; reactions are grouped by the subsystem or pathway that their identifiers have in BiGG, VMH, KEGG or MetaCyc, so a group may be only a fragment of its pathway.

1. Fatty acyl CoA synthase  n C80CoA   lumped reaction (FAS80COA_L), EC 2.3.1.86
   Acetyl-CoA + 9 H+ + 3 Malonyl CoA C24H33N7O19P3S + 6 NADPH → 3 CO2 + 3 CoA + 3 H2O + 6 NADP+ + Octanoyl-CoA (n-C8:0CoA)  (cytosol)
   Genes: SLOPH_98-t26_1-p1
   MetaNetX MNXR99415

2. Fatty acyl CoA synthase  n C100CoA (FAS100COA), EC 2.3.1.86
   3 H+ + Malonyl CoA C24H33N7O19P3S + 2 NADPH + Octanoyl-CoA (n-C8:0CoA) → CO2 + CoA + Decanoyl-CoA (n-C10:0CoA) + H2O + 2 NADP+  (cytosol)
   Genes: SLOPH_98-t26_1-p1
   MetaNetX MNXR99385

3. Fatty acyl CoA synthase  n C120CoA (FAS120COA), EC 2.3.1.86
   Decanoyl-CoA (n-C10:0CoA) + 3 H+ + Malonyl CoA C24H33N7O19P3S + 2 NADPH → CO2 + CoA + Dodecanoyl-CoA (n-C12:0CoA) + H2O + 2 NADP+  (cytosol)
   Genes: SLOPH_98-t26_1-p1
   MetaNetX MNXR99389

4. Fatty acyl CoA synthase  n C140CoA (FAS140COA), EC 2.3.1.86
   Dodecanoyl-CoA (n-C12:0CoA) + 3 H+ + Malonyl CoA C24H33N7O19P3S + 2 NADPH → CO2 + CoA + H2O + 2 NADP+ + Tetradecanoyl-CoA (n-C14:0CoA)  (cytosol)
   Genes: SLOPH_98-t26_1-p1
   MetaNetX MNXR99393

5. Fatty acyl CoA synthase  n C160CoA (FAS160COA), EC 2.3.1.86
   3 H+ + Malonyl CoA C24H33N7O19P3S + 2 NADPH + Tetradecanoyl-CoA (n-C14:0CoA) → CO2 + CoA + H2O + 2 NADP+ + Palmitoyl-CoA (n-C16:0CoA)  (cytosol)
   Genes: SLOPH_98-t26_1-p1
   MetaNetX MNXR99399

6. Fatty acyl CoA synthase  n C180CoA (FAS180COA), EC 2.3.1.86
   3 H+ + Malonyl CoA C24H33N7O19P3S + 2 NADPH + Palmitoyl-CoA (n-C16:0CoA) → CO2 + CoA + H2O + 2 NADP+ + Stearoyl-CoA (n-C18:0CoA)  (cytosol)
   Genes: SLOPH_98-t26_1-p1
   MetaNetX MNXR99405